KBase model GCF_000494755.1: D-Glutamine and D-glutamate metabolism
Organism: Actinoplanes friuliensis DSM 7358
3 reactions and 2 genes.
The model file names no subsystems; reactions are grouped by the subsystem or pathway that their identifiers have in BiGG, VMH, KEGG or MetaCyc, so a group may be only a fragment of its pathway.

reaction | equation | compartment | EC | gene rule | PMID
rxn02286_c0: UDP-N-acetylmuramate:L-alanine ligase (ADP-forming) | ATP + L-Alanine + UDP-MurNAc => ADP + Phosphate + H+ + UDP-N-acetylmuramoyl-L-alanine | cytosol | 6.3.2.8 | AFR_RS10120 | -
rxn02008_c0: UDP-N-acetylmuramoyl-L-alanine:D-glutamate ligase(ADP-forming) | ATP + D-Glutamate + UDP-N-acetylmuramoyl-L-alanine => ADP + Phosphate + H+ + UDP-N-acetylmuramoyl-L-alanyl-D-glutamate | cytosol | 6.3.2.9 | AFR_RS11275 | -
rxn00193_c0: glutamate racemase | L-Glutamate => D-Glutamate | cytosol | 5.1.1.3 | - | -